Biosynthesis of secondary metabolites - Pseudomonas phytophila (part 2 of 3)
KEGG pathway ppao01110
Organism: Pseudomonas phytophila (Prokaryotes > Bacteria > other Gammaproteobacteria > Pseudomonas)
The steps and any description are KEGG's general ones. This genome's genes are matched to them by orthology.

[Glyoxylate cycle (module M00012, partly present)]
4. Isocitrate <=> Glyoxylate. Isocitrate <=> Succinate + Glyoxylate (R00479, EC 4.1.3.1). Catalysed by isocitrate/methylisocitrate lyase: aceA (K3169_19900).
5. Acetyl-CoA + Glyoxylate <=> (S)-Malate. (S)-Malate + CoA <=> Acetyl-CoA + H2O + Glyoxylate (R00472, EC 2.3.3.9). Catalysed by malate synthase: K3169_02585.
6. (S)-Malate <=> Oxaloacetate. Reaction R00342. No gene is listed for this step.

[Trehalose biosynthesis, D-glucose-1P => trehalose (module M00565, partly present)]
1. D-Glucose 1-phosphate <=> ADP-glucose. Reaction R00948. No gene is listed for this step.
2. ADP-glucose <=> Amylose. ADP-glucose + Amylose <=> ADP + Amylose (R02421, EC 2.4.1.21). Catalysed by starch synthase: glgA (K3169_16490).
3. Amylose <=> Starch (R02110, EC 2.4.1.18). Catalysed by 1,4-alpha-glucan branching enzyme: glgB (K3169_13745).
4. Starch <=> Maltodextrin. Starch + n H2O <=> (n+1) Maltodextrin (R11261, EC 3.2.1.68). Catalysed by isoamylase: glgX (K3169_16515).
5. Maltodextrin <=> 1-alpha-D-[(1->4)-alpha-D-Glucosyl](n-1)-alpha-D-glucopyranoside (R01824, EC 5.4.99.15). Catalysed by (1->4)-alpha-D-glucan 1-alpha-D-glucosylmutase: K3169_16505.
6. 1-alpha-D-[(1->4)-alpha-D-Glucosyl](n-1)-alpha-D-glucopyranoside <=> alpha,alpha-Trehalose. 1-alpha-D-[(1->4)-alpha-D-Glucosyl](n-1)-alpha-D-glucopyranoside + H2O <=> alpha,alpha-Trehalose + Maltodextrin (R11256, EC 3.2.1.141). Catalysed by maltooligosyltrehalose trehalohydrolase: treZ (K3169_16495).

[Ornithine-ammonia cycle (module M00978, partly present)]
1. Ammonia <=> L-Glutamine. ATP + L-Glutamate + Ammonia <=> ADP + Orthophosphate + L-Glutamine (R00253, EC 6.3.1.2). Catalysed by glutamine synthetase: glnA (K3169_01490), K3169_02175, K3169_02185, glnT (K3169_19195), K3169_21325.
2. L-Glutamine <=> Carbamoyl phosphate. 2 ATP + L-Glutamine + HCO3- + H2O <=> 2 ADP + Orthophosphate + L-Glutamate + Carbamoyl phosphate (R00575, EC 6.3.5.5). Catalysed by carbamoyl-phosphate synthase large subunit: carB (K3169_25295); carbamoyl-phosphate synthase small subunit: carA (K3169_25305).
3. Carbamoyl phosphate <=> L-Citrulline. Carbamoyl phosphate + L-Ornithine <=> Orthophosphate + L-Citrulline (R01398, EC 2.1.3.3). Catalysed by ornithine carbamoyltransferase: argF (K3169_23365).
4. L-Citrulline <=> N-(L-Arginino)succinate. ATP + L-Citrulline + L-Aspartate <=> AMP + Diphosphate + N-(L-Arginino)succinate (R01954, EC 6.3.4.5). Catalysed by argininosuccinate synthase: K3169_23320.
5. N-(L-Arginino)succinate <=> L-Arginine. N-(L-Arginino)succinate <=> Fumarate + L-Arginine (R01086, EC 4.3.2.1). Catalysed by argininosuccinate lyase: argH (K3169_00525), argH (K3169_25830).
6. L-Arginine <=> CO2 + Ammonia. Reaction R13308. No gene is listed for this step.

[Pantothenate biosynthesis, valine/L-aspartate => pantothenate (module M00119, partly present)]
1. L-Valine <=> 3-Methyl-2-oxobutanoic acid. Reaction R01214 (K3169_07235, K3169_17305), as in step 5 of module M00019.
2. 3-Methyl-2-oxobutanoic acid <=> 2-Dehydropantoate. 5,10-Methylenetetrahydrofolate + 3-Methyl-2-oxobutanoic acid + H2O <=> Tetrahydrofolate + 2-Dehydropantoate (R01226, EC 2.1.2.11). Catalysed by 3-methyl-2-oxobutanoate hydroxymethyltransferase: panB (K3169_25155).
3. 2-Dehydropantoate <=> (R)-Pantoate. (R)-Pantoate + NADP+ <=> 2-Dehydropantoate + NADPH + H+ (R02472, EC 1.1.1.169). Catalysed by 2-dehydropantoate 2-reductase: K3169_05805, K3169_11655, K3169_12275.
4. New starting compound: L-Aspartate <=> beta-Alanine. Reaction R00489. No gene is listed for this step.
5. (R)-Pantoate + beta-Alanine <=> Pantothenate. ATP + (R)-Pantoate + beta-Alanine <=> AMP + Diphosphate + Pantothenate (R02473, EC 6.3.2.1). Catalysed by pantoate--beta-alanine ligase: panC (K3169_25160).

[C10-C20 isoprenoid biosynthesis, bacteria (module M00364, partly present)]
1. Dimethylallyl diphosphate + Isopentenyl diphosphate <=> Geranyl diphosphate. Dimethylallyl diphosphate + Isopentenyl diphosphate <=> Diphosphate + Geranyl diphosphate (R01658, EC 2.5.1.1). Catalysed by geranylgeranyl diphosphate synthase, type II: K3169_26900.
2. Geranyl diphosphate + Isopentenyl diphosphate <=> trans,trans-Farnesyl diphosphate. Geranyl diphosphate + Isopentenyl diphosphate <=> Diphosphate + trans,trans-Farnesyl diphosphate (R02003, EC 2.5.1.10). Catalysed by geranylgeranyl diphosphate synthase, type II: K3169_26900.
3. trans,trans-Farnesyl diphosphate + Isopentenyl diphosphate <=> Geranylgeranyl diphosphate. trans,trans-Farnesyl diphosphate + Isopentenyl diphosphate <=> Diphosphate + Geranylgeranyl diphosphate (R02061, EC 2.5.1.29). Catalysed by geranylgeranyl diphosphate synthase, type II: K3169_26900.

[Further reactions]
* 3-Oxo-OPC8-CoA <=> OPC6-CoA. OPC6-CoA + Acetyl-CoA <=> CoA + 3-Oxo-OPC8-CoA (R07891, EC 2.3.1.16). Catalysed by acetyl-CoA acyltransferase: fadA (K3169_11730).
* 3-Oxo-OPC6-CoA <=> OPC4-CoA. OPC4-CoA + Acetyl-CoA <=> CoA + 3-Oxo-OPC6-CoA (R07895, EC 2.3.1.16). Catalysed by acetyl-CoA acyltransferase: fadA.
* 3-Oxo-OPC4-CoA <=> (+)-7-Isojasmonic acid CoA. (+)-7-Isojasmonic acid CoA + Acetyl-CoA <=> CoA + 3-Oxo-OPC4-CoA (R07899, EC 2.3.1.16). Catalysed by acetyl-CoA acyltransferase: fadA.
* Acetyl-CoA <=> Acetoacetyl-CoA. 2 Acetyl-CoA <=> CoA + Acetoacetyl-CoA (R00238, EC 2.3.1.16, 2.3.1.9). Catalysed by acetyl-CoA C-acetyltransferase: K3169_16635, K3169_25180, K3169_26420; acetyl-CoA acyltransferase: fadA.
* trans-Anhydromevalonate 5-phosphate <=> Isopentenyl phosphate. trans-Anhydromevalonate 5-phosphate <=> Isopentenyl phosphate + CO2 (R12895, EC 4.1.1.126). Catalysed by flavin prenyltransferase: ubiX.
* (5S,6S)-6-Amino-5-hydroxycyclohexa-1,3-diene-1-carboxylate <=> (1R,6S)-6-Amino-5-oxocyclohex-2-ene-1-carboxylate (R09707, EC 5.3.3.17). Catalysed by trans-2,3-dihydro-3-hydroxyanthranilate isomerase: K3169_14380.
* 1,4-Dihydroxy-2-naphthoyl-CoA <=> 1,4-Dihydroxy-2-naphthoate. 1,4-Dihydroxy-2-naphthoyl-CoA + H2O <=> 1,4-Dihydroxy-2-naphthoate + CoA (R07262, EC 3.1.2.28). Catalysed by 1,4-dihydroxy-2-naphthoyl-CoA hydrolase: K3169_18640.
* 2-Phosphoglycolate <=> Glycolate. 2-Phosphoglycolate + H2O <=> Glycolate + Orthophosphate (R01334, EC 3.1.3.18). Catalysed by phosphoglycolate phosphatase: K3169_00315, K3169_09200, K3169_13300, K3169_27425.
* Glycolate + Oxygen <=> Glyoxylate + Hydrogen peroxide (R00475, EC 1.1.3.15). Catalysed by glycolate dehydrogenase FAD-linked subunit: glcD (K3169_11310); glycolate dehydrogenase FAD-binding subunit: glcE (K3169_11305); glycolate dehydrogenase iron-sulfur subunit: glcF (K3169_11300).
* Hydrogen peroxide <=> Oxygen. 2 Hydrogen peroxide <=> Oxygen + 2 H2O (R00009, EC 1.11.1.6). Catalysed by catalase: katE (K3169_00395), K3169_16590, K3169_27070, katB (K3169_29015).
* Glyoxylate + L-Glutamate <=> 2-Oxoglutarate + Glycine. Glycine + 2-Oxoglutarate <=> Glyoxylate + L-Glutamate (R00372, EC 2.6.1.-). Catalysed by 2-aminoadipate transaminase: K3169_20740.
* Glycine <=> L-Serine. 5,10-Methylenetetrahydrofolate + Glycine + H2O <=> Tetrahydrofolate + L-Serine (R00945, EC 2.1.2.1). Catalysed by glycine hydroxymethyltransferase: K3169_02500, K3169_04385.
* Hydroxypyruvate <=> D-Glycerate. D-Glycerate + NAD+ <=> Hydroxypyruvate + NADH + H+ (R01388, EC 1.1.1.29, 1.1.1.81). Catalysed by glycerate dehydrogenase: K3169_24035; glyoxylate/hydroxypyruvate/2-ketogluconate reductase: K3169_23755.
* Hydroxypyruvate <=> D-Glycerate. D-Glycerate + NADP+ <=> Hydroxypyruvate + NADPH + H+ (R01392, EC 1.1.1.79, 1.1.1.81). Catalysed by glyoxylate/hydroxypyruvate/2-ketogluconate reductase: K3169_23755.
* Glycine <=> Ammonia. Glycine + Tetrahydrofolate + NAD+ <=> 5,10-Methylenetetrahydrofolate + Ammonia + CO2 + NADH + H+ (R01221, EC 1.4.1.27). Catalysed by glycine cleavage system P protein (glycine dehydrogenase): gcvP (K3169_23485); dihydrolipoyl dehydrogenase: lpdA (K3169_18725), lpdA (K3169_28985); glycine cleavage system T protein (aminomethyltransferase): gcvT (K3169_23490), gcvT (K3169_28340); glycine cleavage system H protein: gcvH (K3169_23480), gcvH (K3169_28345).
* Demethylmenaquinol <=> Menaquinol. Demethylmenaquinol + S-Adenosyl-L-methionine <=> Menaquinol + S-Adenosyl-L-homocysteine (R09736, EC 2.1.1.163). Catalysed by demethylmenaquinone methyltransferase / 2-methoxy-6-polyprenyl-1,4-benzoquinol methylase: ubiE.
* D-Fructose 6-phosphate <=> D-Mannose 6-phosphate. D-Mannose 6-phosphate <=> D-Fructose 6-phosphate (R00772, EC 5.3.1.8). Catalysed by mannose-1-phosphate guanylyltransferase / mannose-6-phosphate isomerase: K3169_11490, K3169_23705.
* D-Mannose 6-phosphate <=> D-Mannose 1-phosphate (R01818, EC 5.4.2.8). Catalysed by phosphomannomutase / phosphoglucomutase: K3169_00770.
* D-Mannose 1-phosphate <=> GDP-mannose. GTP + D-Mannose 1-phosphate <=> Diphosphate + GDP-mannose (R00885, EC 2.7.7.13). Catalysed by mannose-1-phosphate guanylyltransferase / mannose-6-phosphate isomerase: K3169_11490, K3169_23705.
* L-Galactose <=> L-Galactono-1,4-lactone. L-Galactose + NAD+ <=> L-Galactono-1,4-lactone + NADH + H+ (R07675, EC 1.1.1.122). Catalysed by D-threo-aldose 1-dehydrogenase: K3169_25460.
* Anthraniloyl-CoA <=> 2-Methylquinolin-4-ol. Anthraniloyl-CoA + 2 Malonyl-CoA <=> 2-Methylquinolin-4-ol + 3 CO2 + 3 CoA (R12049, EC 2.3.1.-). Catalysed by acyl carrier protein: K3169_03005, K3169_03010, acpP (K3169_09240).
* Indoleglycerol phosphate <=> Indole. Indoleglycerol phosphate <=> Indole + D-Glyceraldehyde 3-phosphate (R02340, EC 4.2.1.20). Catalysed by tryptophan synthase alpha chain: trpA; tryptophan synthase beta chain: trpB.
* L-Methionine <=> S-Adenosyl-L-methionine. Orthophosphate + Diphosphate + S-Adenosyl-L-methionine <=> ATP + L-Methionine + H2O (R00177, EC 2.5.1.6). Catalysed by S-adenosylmethionine synthetase: metK (K3169_01940).
* L-4-Hydroxyphenylglycine + L-Arginine + L-Serine <=> Nocardicin G. 5 ATP + 3 L-4-Hydroxyphenylglycine + L-Arginine + L-Serine + H2O <=> 5 AMP + 5 Diphosphate + Nocardicin G + L-4-Hydroxyphenylglycyl-L-arginine (R10880). Catalysed by MbtH protein: K3169_08745.
* O-Phospho-L-serine <=> N-[(2S)-2-Amino-2-carboxyethyl]-L-glutamate. O-Phospho-L-serine + L-Glutamate <=> N-[(2S)-2-Amino-2-carboxyethyl]-L-glutamate + Orthophosphate (R11705, EC 2.5.1.140). Catalysed by N-(2-amino-2-carboxyethyl)-L-glutamate synthase: sbnB (K3169_14540).
* L-Serine <=> O-Acetyl-L-serine. L-Serine + Acetyl-CoA <=> O-Acetyl-L-serine + CoA (R00586, EC 2.3.1.30). Catalysed by serine O-acetyltransferase: K3169_01430, cysE (K3169_07365), K3169_13065.
* L-Arogenate <=> L-Phenylalanine. L-Arogenate <=> L-Phenylalanine + H2O + CO2 (R00691, EC 4.2.1.51, 4.2.1.91). Catalysed by cyclohexadienyl dehydratase: K3169_07245, K3169_07250; chorismate mutase / prephenate dehydratase: pheA.
* 3-Dehydroshikimate <=> 3,4-Dihydroxybenzoate. 3-Dehydroshikimate <=> 3,4-Dihydroxybenzoate + H2O (R01627, EC 4.2.1.118). Catalysed by 3-dehydroshikimate dehydratase: K3169_10900.
* L-Glutamate + L-Cysteine => gamma-L-Glutamyl-L-cysteine. ATP + L-Glutamate + L-Cysteine <=> ADP + Orthophosphate + gamma-L-Glutamyl-L-cysteine (R00894, EC 6.3.2.2). Catalysed by glutamate---cysteine ligase: gshA (K3169_28175).
* trans,trans-Farnesyl diphosphate <=> di-trans,poly-cis-Undecaprenyl diphosphate. trans,trans-Farnesyl diphosphate + 8 Isopentenyl diphosphate <=> di-trans,poly-cis-Undecaprenyl diphosphate + 8 Diphosphate (R06447, EC 2.5.1.31). Catalysed by undecaprenyl diphosphate synthase: uppS (K3169_08010).
* trans,trans-Farnesyl diphosphate <=> all-trans-Octaprenyl diphosphate. trans,trans-Farnesyl diphosphate + 5 Isopentenyl diphosphate <=> all-trans-Octaprenyl diphosphate + 5 Diphosphate (R09248, EC 2.5.1.90). Catalysed by octaprenyl-diphosphate synthase: K3169_04445.
* Acyl-carrier protein + Malonyl-CoA <=> Malonyl-[acyl-carrier protein]. Malonyl-CoA + Acyl-carrier protein <=> CoA + Malonyl-[acyl-carrier protein] (R01626, EC 2.3.1.39). Catalysed by [acyl-carrier-protein] S-malonyltransferase: fabD (K3169_09230).
* Acetyl-CoA <=> Malonyl-CoA. ATP + Acetyl-CoA + HCO3- <=> ADP + Orthophosphate + Malonyl-CoA (R00742, EC 6.4.1.2). Catalysed by acetyl-CoA carboxylase, biotin carboxylase subunit: accC (K3169_04115), accC (K3169_17865); acetyl-CoA carboxylase carboxyl transferase subunit alpha: K3169_08070; acetyl-CoA carboxylase carboxyl transferase subunit beta: accD (K3169_09315); acetyl-CoA carboxylase biotin carboxyl carrier protein: accB (K3169_04120), K3169_17860, K3169_17880; acetyl-CoA/propionyl-CoA/long-chain acyl-CoA carboxylase, biotin carboxylase, biotin carboxyl carrier protein: K3169_29025.
* Acetaldehyde <=> Acetate. Acetaldehyde + NAD+ + H2O <=> Acetate + NADH + H+ (R00710, EC 1.2.1.3). Catalysed by aldehyde dehydrogenase (NAD+): K3169_17570, K3169_24310, K3169_26030.
* Acetate <=> Acetyl-CoA. ATP + Acetate + CoA <=> AMP + Diphosphate + Acetyl-CoA (R00235, EC 6.2.1.1). Catalysed by acetyl-CoA synthetase: acs (K3169_21485).
* Propanoyl-CoA + Acetyl-CoA <=> 2-Methylacetoacetyl-CoA. Propanoyl-CoA + Acetyl-CoA <=> CoA + 2-Methylacetoacetyl-CoA (R00927, EC 2.3.1.16). Catalysed by acetyl-CoA acyltransferase: fadA.
* cis-beta-D-Glucosyl-2-hydroxycinnamate <=> cis-2-Hydroxycinnamate. cis-beta-D-Glucosyl-2-hydroxycinnamate + H2O <=> cis-2-Hydroxycinnamate + D-Glucose (R04998, EC 3.2.1.21). Catalysed by beta-glucosidase: bglX (K3169_06205), K3169_09510, K3169_13195, K3169_15550, K3169_18545.
* Acetaldehyde <=> Acetate. Acetaldehyde + NADP+ + H2O <=> Acetate + NADPH + H+ (R00711, EC 1.2.1.-). Catalysed by aldehyde dehydrogenase: K3169_26735.
* Malonyl-CoA <=> Dodecanoyl-[acyl-carrier protein]. Malonyl-CoA + Acetyl-CoA <=> Dodecanoyl-[acyl-carrier protein] (R11671). Catalysed by 3-oxoacyl-[acyl-carrier protein] reductase: K3169_01455, fabG (K3169_02930), fabG (K3169_09235), K3169_20535, K3169_26425; enoyl-[acyl-carrier protein] reductase I: fabI (K3169_20485); [acyl-carrier-protein] S-malonyltransferase: fabD.
* 4-Hydroxybenzoyl-CoA <=> 4-Hydroxybenzoate. 4-Hydroxybenzoyl-CoA + H2O <=> 4-Hydroxybenzoate + CoA (R01301, EC 3.1.2.23). Catalysed by 4-hydroxybenzoyl-CoA thioesterase: ybgC (K3169_08330).
* L-Aspartate <=> Oxaloacetate. L-Aspartate + 2-Oxoglutarate <=> Oxaloacetate + L-Glutamate (R00355, EC 2.6.1.1). Catalysed by aspartate aminotransferase: K3169_08420, K3169_16840, K3169_17850.
* Oxaloacetate <=> Phosphoenolpyruvate. ATP + Oxaloacetate <=> ADP + Phosphoenolpyruvate + CO2 (R00341, EC 4.1.1.49). Catalysed by phosphoenolpyruvate carboxykinase (ATP): K3169_28120.
* Pyruvate <=> Phosphoenolpyruvate. ATP + Pyruvate + H2O <=> AMP + Phosphoenolpyruvate + Orthophosphate (R00199, EC 2.7.9.2). Catalysed by pyruvate, water dikinase: ppsA (K3169_12345).
* Pyruvate <=> Phosphoenolpyruvate. ATP + Pyruvate <=> ADP + Phosphoenolpyruvate (R00200, EC 2.7.1.40). Catalysed by pyruvate kinase: pyk (K3169_06015), K3169_13110.
* Pyruvate <=> Acetyl-CoA. Pyruvate + CoA + NAD+ <=> Acetyl-CoA + CO2 + NADH + H+ (R00209, EC 1.2.1.104). Catalysed by pyruvate dehydrogenase E1 component: aceE (K3169_03355); dihydrolipoyl dehydrogenase: lpdA; pyruvate dehydrogenase E2 component (dihydrolipoyllysine-residue acetyltransferase): aceF (K3169_03350).
* 4-Coumarate <=> 4-Hydroxystyrene. 4-Coumarate <=> 4-Hydroxystyrene + CO2 (R02952, EC 4.1.1.102). Catalysed by flavin prenyltransferase: ubiX.
* Sinapyl alcohol <=> Syringyl lignin (R03919, EC 1.11.1.21). Catalysed by catalase-peroxidase: katG (K3169_24845).
* Dopamine <=> 3,4-Dihydroxyphenylacetaldehyde. Dopamine + H2O + Oxygen <=> 3,4-Dihydroxyphenylacetaldehyde + Ammonia + Hydrogen peroxide (R04300, EC 1.4.3.4). Catalysed by monoamine oxidase: K3169_01795.
* L-Tyrosine <=> 3-(4-Hydroxyphenyl)pyruvate. L-Tyrosine + 2-Oxoglutarate <=> 3-(4-Hydroxyphenyl)pyruvate + L-Glutamate (R00734, EC 2.6.1.1, 2.6.1.57, 2.6.1.9). Catalysed by aspartate aminotransferase: K3169_08420, K3169_16840, K3169_17850; histidinol-phosphate aminotransferase: hisC; aromatic-amino-acid transaminase: K3169_00350, K3169_18935.
* Coniferyl alcohol <=> Guaiacyl lignin (R02596, EC 1.11.1.21). Catalysed by catalase-peroxidase: katG.
* 4-Coumaryl alcohol <=> p-Hydroxyphenyl lignin (R04007, EC 1.11.1.21). Catalysed by catalase-peroxidase: katG.
* Dimethylallyl diphosphate <=> tRNA containing 6-isopentenyladenosine. Dimethylallyl diphosphate + tRNA adenine <=> Diphosphate + tRNA containing 6-isopentenyladenosine (R01122, EC 2.5.1.75). Catalysed by tRNA dimethylallyltransferase: miaA (K3169_03650).
* Dimethylallyl diphosphate <=> 1-Hydroxy-2-methyl-2-butenyl 4-diphosphate. Dimethylallyl diphosphate + 2 Oxidized ferredoxin + H2O <=> 1-Hydroxy-2-methyl-2-butenyl 4-diphosphate + 2 Reduced ferredoxin + 2 H+ (R08210, EC 1.17.7.4). Catalysed by 4-hydroxy-3-methylbut-2-en-1-yl diphosphate reductase: ispH.
* Menaquinone <=> Menaquinol. Menaquinone + H+ + NADH <=> Menaquinol + NAD+ (R02964, EC 1.6.5.2). Catalysed by NAD(P)H dehydrogenase (quinone): K3169_19495, K3169_19670, K3169_22250; NAD(P)H dehydrogenase (quinone): wrbA (K3169_22475); NAD(P)H dehydrogenase (quinone): K3169_18145.
* 2,3-Dihydroxybenzoate <=> Enterochelin. 6 ATP + 3 2,3-Dihydroxybenzoate + 3 L-Serine <=> Enterochelin + 6 AMP + 6 Diphosphate (R07644, EC 6.3.2.14). Catalysed by enterobactin synthetase component D / holo-[acyl-carrier protein] synthase: K3169_22535.
* Isochorismate <=> Salicylate. Isochorismate <=> Salicylate + Pyruvate (R06602, EC 4.2.99.21). Catalysed by isochorismate pyruvate lyase: K3169_04895.
* Phylloquinol <=> Phylloquinone. Phylloquinone + NADH + H+ <=> Phylloquinol + NAD+ (R03816, EC 1.6.5.2). Catalysed by NAD(P)H dehydrogenase (quinone): K3169_19495, K3169_19670, K3169_22250; NAD(P)H dehydrogenase (quinone): wrbA; NAD(P)H dehydrogenase (quinone): K3169_18145.
* L-Valine <=> 3-Methyl-2-oxobutanoic acid. L-Valine + Pyruvate <=> 3-Methyl-2-oxobutanoic acid + L-Alanine (R01215, EC 2.6.1.66). Catalysed by alanine-synthesizing transaminase: K3169_21890.
* L-Valine <=> 3-Methyl-2-oxobutanoic acid. L-Valine + H2O + NAD+ <=> 3-Methyl-2-oxobutanoic acid + Ammonia + NADH + H+ (R01434, EC 1.4.1.9). Catalysed by leucine dehydrogenase: K3169_23850.
* L-Isoleucine <=> (S)-3-Methyl-2-oxopentanoic acid. L-Isoleucine + NAD+ + H2O <=> (S)-3-Methyl-2-oxopentanoic acid + Ammonia + NADH + H+ (R02196, EC 1.4.1.9). Catalysed by leucine dehydrogenase: K3169_23850.
* 2-Oxoglutarate <=> Succinyl-CoA. 2-Oxoglutarate + CoA + NAD+ <=> Succinyl-CoA + CO2 + NADH + H+ (R08549, EC 1.2.1.105). Catalysed by 2-oxoglutarate dehydrogenase E1 component: K3169_18735; dihydrolipoyl dehydrogenase: lpdA; 2-oxoglutarate dehydrogenase E2 component (dihydrolipoamide succinyltransferase): odhB (K3169_18730).
* L-Glutamate <=> 2-Oxoglutarate. 2 L-Glutamate + NADP+ <=> L-Glutamine + 2-Oxoglutarate + NADPH + H+ (R00114, EC 1.4.1.13). Catalysed by glutamate synthase (NADPH) large chain: gltB (K3169_02885); glutamate synthase (NADPH) small chain: K3169_02890.
* L-Glutamate <=> L-Glutamyl 5-phosphate. ATP + L-Glutamate <=> ADP + L-Glutamyl 5-phosphate (R00239, EC 2.7.2.11). Catalysed by glutamate 5-kinase: proB (K3169_04465).
* L-Glutamate <=> N-Acetyl-L-glutamate. Acetyl-CoA + L-Glutamate <=> CoA + N-Acetyl-L-glutamate (R00259, EC 2.3.1.1). Catalysed by glutamate N-acetyltransferase / amino-acid N-acetyltransferase: argJ (K3169_05780); amino-acid N-acetyltransferase: argA (K3169_28180); N-acetylglutamate synthase: K3169_17620.
* N-Acetyl-L-glutamate <=> N-Acetyl-L-glutamate 5-phosphate. ATP + N-Acetyl-L-glutamate <=> ADP + N-Acetyl-L-glutamate 5-phosphate (R02649, EC 2.7.2.8). Catalysed by acetylglutamate kinase: argB (K3169_00775).
* Uroporphyrinogen I <=> Coproporphyrinogen I. Uroporphyrinogen I <=> Coproporphyrinogen I + 4 CO2 (R04972, EC 4.1.1.37). Catalysed by uroporphyrinogen decarboxylase: hemE.
* Protoporphyrin <=> Magnesium protoporphyrin. ATP + Protoporphyrin + Magnesium cation + H2O <=> ADP + Orthophosphate + Magnesium protoporphyrin + 2 H+ (R03877, EC 6.6.1.1). Catalysed by magnesium chelatase subunit I: K3169_14665.
* Heme <=> Heme O. Heme + H2O + trans,trans-Farnesyl diphosphate <=> Heme O + Diphosphate (R07411, EC 2.5.1.141). Catalysed by heme o synthase: cyoE (K3169_07215).
* Heme <=> Biliverdin-IX-delta. Heme + 3 Reduced acceptor + 3 Oxygen <=> Biliverdin-IX-delta + CO + Fe2+ + 3 Acceptor + 3 H2O (R11816, EC 1.14.99.58). Catalysed by heme oxygenase (biliverdin-IX-beta and delta-forming): K3169_06995, K3169_08410; heme oxygenase (biliverdin-IX-beta and delta-forming): K3169_05835.
* 3-Phospho-D-glycerate <=> 3-Phospho-D-glyceroyl phosphate. ATP + 3-Phospho-D-glycerate <=> ADP + 3-Phospho-D-glyceroyl phosphate (R01512, EC 2.7.2.3). Catalysed by phosphoglycerate kinase: K3169_01960.
* 3-Phospho-D-glycerate <=> 3-Phosphonooxypyruvate. 3-Phospho-D-glycerate + NAD+ <=> 3-Phosphonooxypyruvate + NADH + H+ (R01513, EC 1.1.1.95). Catalysed by D-3-phosphoglycerate dehydrogenase / 2-oxoglutarate reductase: serA (K3169_02255), K3169_17085.
* L-Serine <=> Pyruvate. L-Serine <=> Pyruvate + Ammonia (R00220, EC 4.3.1.17, 4.3.1.19). Catalysed by L-serine dehydratase: K3169_24320; threonine dehydratase: ilvA (K3169_02285), ilvA (K3169_09445).
* L-Serine <=> O-Phospho-L-serine. O-Phospho-L-serine + H2O <=> L-Serine + Orthophosphate (R00582, EC 3.1.3.3). Catalysed by phosphoserine phosphatase: serB (K3169_03575).
* O-Phospho-L-serine <=> 3-Phosphonooxypyruvate. O-Phospho-L-serine + 2-Oxoglutarate <=> 3-Phosphonooxypyruvate + L-Glutamate (R04173, EC 2.6.1.52). Catalysed by phosphoserine aminotransferase: serC (K3169_22170).
* L-Cystathionine <=> L-Homocysteine. L-Cystathionine + H2O <=> L-Homocysteine + Ammonia + Pyruvate (R01286, EC 4.4.1.13). Catalysed by cysteine-S-conjugate beta-lyase: metC (K3169_16815); cysteine-S-conjugate beta-lyase: K3169_17030.
* L-Homocysteine <=> L-Methionine. 5-Methyltetrahydrofolate + L-Homocysteine <=> Tetrahydrofolate + L-Methionine (R00946, EC 2.1.1.13). Catalysed by 5-methyltetrahydrofolate--homocysteine methyltransferase: metH (K3169_14615).
* 2-(2'-Methylthio)ethylmalic acid <=> 3-(2'-Methylthio)ethylmalic acid (R08620, EC 4.2.1.170). Catalysed by 3-isopropylmalate/(R)-2-methylmalate dehydratase large subunit: leuC.
* 2-Oxo-5-methylthiopentanoic acid <=> Homomethionine. 2-Oxo-5-methylthiopentanoic acid + L-Amino acid <=> Homomethionine + 2-Oxo acid (R08622, EC 2.6.1.-). Catalysed by branched-chain amino acid aminotransferase: K3169_07235, K3169_17305.
* L-Homocysteine <=> L-Methionine. 5-Methyltetrahydropteroyltri-L-glutamate + L-Homocysteine <=> Tetrahydropteroyltri-L-glutamate + L-Methionine (R04405, EC 2.1.1.14). Catalysed by 5-methyltetrahydropteroyltriglutamate--homocysteine methyltransferase: metE (K3169_23470).
* D-Glycerate <=> 2-Phospho-D-glycerate. D-Glycerate + ATP <=> 2-Phospho-D-glycerate + ADP (R08572, EC 2.7.1.165). Catalysed by glycerate 2-kinase: K3169_15670.
* 2-Phospho-D-glycerate <=> Phosphoenolpyruvate. 2-Phospho-D-glycerate <=> Phosphoenolpyruvate + H2O (R00658, EC 4.2.1.11). Catalysed by enolase 1/2/3: eno (K3169_08090).
* 2-Phospho-D-glycerate <=> 3-Phospho-D-glycerate (R01518, EC 5.4.2.12). Catalysed by 2,3-bisphosphoglycerate-independent phosphoglycerate mutase: gpmI (K3169_02100).
* Ammonia <=> L-Glutamine. L-Glutamine + H2O <=> L-Glutamate + Ammonia (R00256, EC 3.5.1.2, 6.3.5.5). Catalysed by glutaminase: glsB (K3169_17935); carbamoyl-phosphate synthase large subunit: carB; carbamoyl-phosphate synthase small subunit: carA.
* L-Proline <=> (S)-1-Pyrroline-5-carboxylate. L-Proline + NAD+ <=> (S)-1-Pyrroline-5-carboxylate + NADH + H+ (R01248, EC 1.5.1.2). Catalysed by pyrroline-5-carboxylate reductase: proC (K3169_27900).
* L-Proline <=> (S)-1-Pyrroline-5-carboxylate. L-Proline + NADP+ <=> (S)-1-Pyrroline-5-carboxylate + NADPH + H+ (R01251, EC 1.5.1.2). Catalysed by pyrroline-5-carboxylate reductase: proC.
* L-Proline <=> (S)-1-Pyrroline-5-carboxylate. L-Proline + Quinone <=> (S)-1-Pyrroline-5-carboxylate + Hydroquinone (R01253, EC 1.5.5.2). Catalysed by RHH-type transcriptional regulator, proline utilization regulon repressor / proline dehydrogenase / delta 1-pyrroline-5-carboxylate dehydrogenase: putA (K3169_03120).
* ATP + Glycerol <=> ADP + sn-Glycerol 3-phosphate (R00847, EC 2.7.1.30). Catalysed by glycerol kinase: glpK (K3169_23390).
* Links D-Glyceraldehyde and D-Glycerate. D-Glyceraldehyde + NAD+ + H2O <=> D-Glycerate + NADH + H+ (R01752, EC 1.2.1.3). Catalysed by aldehyde dehydrogenase (NAD+): K3169_17570, K3169_24310, K3169_26030.
* CDP-diacylglycerol <=> Phosphatidylserine. CDP-diacylglycerol + L-Serine <=> CMP + Phosphatidylserine (R01800, EC 2.7.8.8). Catalysed by CDP-diacylglycerol---serine O-phosphatidyltransferase: pssA (K3169_11285); CDP-diacylglycerol---serine O-phosphatidyltransferase: pssA (K3169_25045).
* Phosphatidylserine <=> Phosphatidylethanolamine. Phosphatidylserine <=> Phosphatidylethanolamine + CO2 (R02055, EC 4.1.1.65). Catalysed by phosphatidylserine decarboxylase: asd (K3169_03585).
* Phosphatidate <=> CDP-diacylglycerol. CTP + Phosphatidate <=> Diphosphate + CDP-diacylglycerol (R01799, EC 2.7.7.41). Catalysed by phosphatidate cytidylyltransferase: K3169_08015, K3169_28980.
* CDP-diacylglycerol <=> Phosphatidylcholine. CDP-diacylglycerol + Choline <=> CMP + Phosphatidylcholine (R05794, EC 2.7.8.24). Catalysed by phosphatidylcholine synthase: K3169_20150.
* Phosphatidate <=> 1-Acyl-sn-glycerol 3-phosphate. Phosphatidate + CoA <=> 1-Acyl-sn-glycerol 3-phosphate + Acyl-CoA (R02241, EC 2.3.1.51). Catalysed by 1-acyl-sn-glycerol-3-phosphate acyltransferase: K3169_00035.
* 1,2-Diacyl-sn-glycerol <=> Phosphatidate. ATP + 1,2-Diacyl-sn-glycerol <=> ADP + Phosphatidate (R02240, EC 2.7.1.107). Catalysed by diacylglycerol kinase (ATP): K3169_08195.
* ADP <=> ATP. ATP + NDP <=> ADP + Nucleoside triphosphate (R00331, EC 2.7.4.6). Catalysed by nucleoside-diphosphate kinase: ndk (K3169_07410).
* L-Glutamate 5-semialdehyde <=> L-Glutamyl 5-phosphate. L-Glutamate 5-semialdehyde + Orthophosphate + NADP+ <=> L-Glutamyl 5-phosphate + NADPH + H+ (R03313, EC 1.2.1.41). Catalysed by glutamate-5-semialdehyde dehydrogenase: K3169_26675.
* N-Acetyl-L-glutamate 5-semialdehyde <=> N-Acetyl-L-glutamate 5-phosphate. N-Acetyl-L-glutamate 5-semialdehyde + Orthophosphate + NADP+ <=> N-Acetyl-L-glutamate 5-phosphate + NADPH + H+ (R03443, EC 1.2.1.38). Catalysed by N-acetyl-gamma-glutamyl-phosphate reductase: argC (K3169_27350).
* L-Ornithine <=> Putrescine. L-Ornithine <=> Putrescine + CO2 (R00670, EC 4.1.1.17). Catalysed by ornithine decarboxylase: K3169_25700.
